One subsystem of CH (cumbof/muODE), a genome-scale metabolic model of an organism or community that the file does not name: 3 reactions and 2 genes.

1. Uridine ribohydrolase, EC 3.2.2.3
   H2O + Uridine <=> Uracil + D-Ribose  (cytosol)
   Genes: CP036523_1_1751 or CP036523_1_1930
   KEGG R01080; MetaNetX MNXR105161

2. Uridine ribohydrolase, EC 3.2.2.3
   H2O + Uridine <=> Uracil + beta-D-Ribofuranose  (cytosol)
   Genes: CP036523_1_1751 or CP036523_1_1930

3. Cytidine ribohydrolase, EC 3.2.2.3
   H2O + Cytidine <=> D-Ribose + Cytosine  (cytosol)
   Genes: CP036523_1_1751 or CP036523_1_1930
   KEGG R02137; MetaNetX MNXR97040

Subsystem: pyrimidine ribonucleosides salvage III